Atrazine degradation - Cupriavidus sp. EM10
KEGG pathway cupe00791
Organism: Cupriavidus sp. EM10 (Prokaryotes > Bacteria > Betaproteobacteria > Cupriavidus)
The steps and any description are KEGG's general ones. This genome's genes are matched to them by orthology.
Only part of this genome's gene assignments is listed here.
Class: Metabolism > Xenobiotics biodegradation and metabolism

[Reactions]
* Urea => CO2. Urea + H2O <=> CO2 + 2 Ammonia (R00131, EC 3.5.1.5). Catalysed by urease subunit alpha: ureC (KLP38_04595).
* Urea => HCO3-. Urea + 2 H2O <=> HCO3- + 2 Ammonia (R13420, EC 3.5.1.5). Catalysed by urease subunit alpha: ureC.
